Serotonin and melatonin biosynthesis in Homo sapiens
Subsystem of Generic genome-scale metabolic model of Homo sapiens (QuantitativeBiology/ai-hackathon-humangem), a genome-scale metabolic model of Homo sapiens. It holds 20 reactions and 41 genes.

1. L-tryptophan,tetrahydrobiopterin:oxygen oxidoreductase(5-hydroxylating) (MAR04537), EC 1.14.16.4
   O2 + tetrahydrobiopterin + tryptophan → 4alpha-hydroxytetrahydrobiopterin + 5-hydroxy-L-tryptophan  (cytosol)
   Genes: TPH1 or TPH2

2. 5-Hydroxy-L-tryptophan decarboxy-lyase (MAR04545), EC 4.1.1.28
   5-hydroxy-L-tryptophan + H+ → CO2 + serotonin  (cytosol)
   Genes: DDC
   Evidence: PMID 11513473

3. acetyl-CoA:aralkylamine N-acetyltransferase (MAR04546), EC 2.3.1.87
   acetyl-CoA + serotonin → CoA + H+ + N-acetyl-serotonin  (cytosol)
   Genes: AANAT

4. S-adenosyl-L-homocysteine:N-acetylserotonin O-methyltransferase (MAR04547), EC 2.1.1.4
   N-acetyl-serotonin + SAM → H+ + melatonin + SAH  (cytosol)
   Genes: ASMT

5. melatonin,NADPH-hemoprotein reductase:oxygen oxidoreductase (MAR04548), EC 1.14.14.1
   6-hydroxymelatonin + H+ ⇌ hydroxide + melatonin  (cytosol)
   Genes: CYP1B1 or CYP1A1 or CYP1A2
   Evidence: PMID 12044950

6. hydroxide to melatonin radical conversion (MAR04552)
   hydroxide + melatonin ⇌ melatonin radical  (cytosol)
   Evidence: PMID 12044950

7. cyclic-3-hydroxymelatonin hydrolysis (MAR04553)
   cyclic-3-hydroxymelatonin + H2O ⇌ hydroxide + melatonin radical  (cytosol)
   Evidence: PMID 12044950

8. melatonin:oxygen 2,3-dioxygenase (indole-decyclizing) (MAR04550), EC 1.13.11.52
   melatonin + O2 → formyl-N-acetyl-5-methoxykynurenamine  (cytosol)
   Genes: IDO1 or IDO2
   Evidence: PMID 12044950, 12044950

9. formyl-N-acetyl-5-methoxykynurenamine decarboxylation (MAR04551)
   2 formyl-N-acetyl-5-methoxykynurenamine + H2O2 → CO2 + formate + H+ + 2 N-acetyl-5-methoxykynuramine  (cytosol)
   Evidence: PMID 12044950

10. Pictet-Spengler condensation of serotonin with formaldehyde (MAR04554)
   formaldehyde + serotonin → 6-hydroxy-1,2,3,4-tetrahydro-beta-carboline + H2O  (cytosol)
   Evidence: PMID 8891913

11. S-Adenosyl-L-methionine:amine N-methyltransferase (MAR04555), EC 2.1.1.49
   SAM + serotonin → H+ + N-methylserotonin + SAH  (cytosol)
   Genes: INMT

12. S-Adenosyl-L-methionine:amine N-methyltransferase (MAR04556), EC 2.1.1.49
   N-methylserotonin + SAM ⇌ bufotenine + 2 H+ + SAH  (cytosol)
   Genes: INMT

13. 5-hydroxytryptamine:oxygen 2,3-dioxygenase (indole-decyclizing) (MAR04557), EC 1.13.11.52
   O2 + serotonin → formyl-5-hydroxykynurenamine  (cytosol)
   Genes: IDO1 or IDO2

14. 5-Hydroxytryptamine:oxygen oxidoreductase(deaminating)(flavin-containing) (MAR04558), EC 1.4.3.4
   H2O + O2 + serotonin → 5-hydroxyindoleacetaldehyde + H+ + H2O2 + NH3  (cytosol)
   Genes: MAOB or MAOA

15. 5-Hydroxyindoleacetaldehyde:NAD+ oxidoreductase (MAR04559), EC 1.2.1.3
   5-hydroxyindoleacetaldehyde + H2O + NAD+ → 5-hydroxyindoleacetate + 2 H+ + NADH  (cytosol)
   Genes: ALDH3A2 or ALDH2 or ALDH1B1 or ALDH9A1 or ALDH7A1
   Evidence: PMID 8155713, 8605195

16. S-Adenosyl-L-methionine:N-acetylserotonin O-methyltransferase (MAR04564), EC 2.1.1.4
   5-hydroxyindoleacetate + SAM → 5-methoxyindoleacetate + H+ + SAH  (cytosol)
   Genes: ASMT

17. 5-hydroxyindoleacetaldehyde:oxygen oxidoreductase (MAR04560), EC 1.2.3.1
   5-hydroxyindoleacetaldehyde + H2O + O2 → 5-hydroxyindoleacetate + H+ + H2O2  (cytosol)
   Genes: AOX1
   Evidence: PMID 11569919, 16143537

18. alcohol dehydrogenase (5-hydroxyindoleacetaldehyde) (MAR04561), EC 1.1.1.1
   5-hydroxyindoleacetaldehyde + H+ + NADPH ⇌ 5-hydroxytryptophol + NADP+  (cytosol)
   Genes: ADHFE1 or ADH6 or ADH1A or ADH7 or ADH1B or ADH5 or ADH4 or ADH1C
   Evidence: PMID 10336614, 10336614, 10336614

19. catechol O-methyltransferase (5-hydroxytryptophol) (MAR04563), EC 2.1.1.6
   5-hydroxytryptophol + SAM → 5-methoxytryptophol + H+ + SAH  (cytosol)
   Genes: COMT or LRRC51
   Evidence: PMID 7743212, 11821057

20. 6-hydroxymelatonin-sulfate to 6-hydroxymelatonin conversion (MAR04549), EC 2.8.2.-
   6-hydroxymelatonin-sulfate + H+ ⇌ 6-hydroxymelatonin + sulfite  (cytosol)
   Genes: NDST1 or CHST10 or SULT4A1 or CHST5 or NDST4 or CHST7 or HS2ST1 or CHST9 or SULT1B1 or GAL3ST4 or SULT1C2 or SULT1A3

Genes: TPH1, TPH2, DDC, AANAT, ASMT, CYP1B1, CYP1A1, CYP1A2, NDST1, CHST10, SULT4A1, CHST5, NDST4, CHST7, HS2ST1, CHST9, SULT1B1, GAL3ST4, SULT1C2, SULT1A3, IDO1, IDO2, INMT, MAOB, MAOA, ALDH3A2, ALDH2, ALDH1B1, ALDH9A1, ALDH7A1, AOX1, ADHFE1, ADH6, ADH1A, ADH7, ADH1B, ADH5, ADH4, ADH1C, COMT, LRRC51